AGORA2 Salmonella enterica subsp enterica serovar Agona str 42 E 09: ROS detoxification
Organism: Salmonella enterica subsp enterica serovar Agona str 42 E 09
3 reactions and 9 genes.

reaction | equation | compartment | EC | gene rule | PMID
Superoxide Dismutase | 2 H+ + 2 superoxide → Hydrogen peroxide + O2 | cytosol | 1.15.1.1 | SA42_RS14255 or (WP_000007294.1 or SA42_RS08725) or SA42_RS08765 or WP_000122632.1 | -
hydrogen peroxide reductase (thioredoxin) | Hydrogen peroxide + Reduced thioredoxin → 2 H2O + Oxidized thioredoxin | cytosol | 1.11.1.7 | SA42_RS20280 | -
Hydrogen-Peroxide:Hydrogen-Peroxide Oxidoreductase Ec:1.11.1.6 | 2 Hydrogen peroxide → 2 H2O + O2 | cytosol | 1.11.1.6 | (SA42_RS14510 or WP_031605628.1 or SA42_RS19150) or (SA42_RS19150 or WP_031605628.1 or SA42_RS14510) | -

Genes: SA42_RS14255, WP_000007294.1, SA42_RS08725, SA42_RS08765, WP_000122632.1, SA42_RS20280, SA42_RS14510, WP_031605628.1, SA42_RS19150